Purine synthesis in Streptococcus agalactiae GB00614
Subsystem of AGORA2 Streptococcus agalactiae GB00614, a genome-scale metabolic model of Streptococcus agalactiae GB00614, version 2.01. It holds 11 reactions and 11 genes.

- N6-(1,2-Dicarboxyethyl)-AMP ⇌ AMP + Fumarate in the cytosol. adenylsuccinate lyase (EC 4.3.2.2), encoded by (SAG0333_RS114090 or WP_000572887.1) or (SAG0333_RS114090 or WP_000572887.1).
- (S)-2-[5-Amino-1-(5-phospho-D-ribosyl)imidazole-4-carboxamido]succinate ⇌ 5-Amino-1-(5-Phospho-D-ribosyl)imidazole-4-carboxamide + Fumarate in the cytosol. adenylosuccinate lyase (EC 4.3.2.2), encoded by (SAG0333_RS114090 or WP_000572887.1) or (SAG0333_RS114090 or WP_000572887.1).
- 10-Formyltetrahydrofolate + 5-Amino-1-(5-Phospho-D-ribosyl)imidazole-4-carboxamide ⇌ 5-Formamido-1-(5-phospho-D-ribosyl)imidazole-4-carboxamide + 5,6,7,8-Tetrahydrofolate in the cytosol. Phosphoribosylaminoimidazolecarboxamide Formyltransferase (EC 2.1.2.3), encoded by 1154924.3.1585_12.peg.
- Water + IMP ⇌ 5-Formamido-1-(5-phospho-D-ribosyl)imidazole-4-carboxamide in the cytosol. IMP Cyclohydrolase (EC 2.1.2.3, 3.5.4.10), encoded by 1154924.3.1585_12.peg.
- L-glutamine + Water + 5-Phospho-alpha-D-ribose 1-diphosphate → L-glutamate + Diphosphate + 5-Phospho-beta-D-ribosylamine in the cytosol. Glutamine Phosphoribosyldiphosphate Amidotransferase (EC 2.4.2.14), encoded by 1154924.3.1589.peg.
- ATP + Glycine + 5-Phospho-beta-D-ribosylamine → ADP + N1-(5-Phospho-D-ribosyl)glycinamide + proton + hydrogenphosphate in the cytosol. phosphoribosylglycinamide synthetase (EC 6.3.4.13), encoded by 1154924.3.1572.peg.
- 10-Formyltetrahydrofolate + N1-(5-Phospho-D-ribosyl)glycinamide → N2-Formyl-N1-(5-phospho-D-ribosyl)glycinamide + proton + 5,6,7,8-Tetrahydrofolate in the cytosol. phosphoribosylglycinamide formyltransferase, irreversible (EC 2.1.2.2), encoded by 1154924.3.1587_3.peg.
- ATP + N2-Formyl-N1-(5-phospho-D-ribosyl)glycinamide + L-glutamine + Water → ADP + 2-(Formamido)-N1-(5-phospho-D-ribosyl)acetamidine + L-glutamate + proton + hydrogenphosphate in the cytosol. Phosphoribosylformylglycinamidine Synthase (EC 6.3.5.3), encoded by 1154924.3.1590_5_6.peg or 1154924.3.1590_5_6.peg.
- ATP + 2-(Formamido)-N1-(5-phospho-D-ribosyl)acetamidine → ADP + 5-amino-1-(5-phospho-D-ribosyl)imidazole + 2 proton + hydrogenphosphate in the cytosol. phosphoribosylaminoimidazole synthase (EC 6.3.3.1), encoded by 1154924.3.1588_8.peg.
- 5-amino-1-(5-phospho-D-ribosyl)imidazole + ATP + Bicarbonate → 5-amino-1-(5-phospho-D-ribosyl)imidazole-4-carboxylate + ADP + proton + hydrogenphosphate in the cytosol. Phosphoribosylaminoimidazole carboxylase (EC 4.1.1.21), encoded by 1154924.3.1570_9.peg or 1154924.3.1571_22.peg.
- 5-amino-1-(5-phospho-D-ribosyl)imidazole-4-carboxylate + L-aspartate + ATP → (S)-2-[5-Amino-1-(5-phospho-D-ribosyl)imidazole-4-carboxamido]succinate + ADP + proton + hydrogenphosphate in the cytosol. phosphoribosylaminoimidazolesuccinocarboxamide synthase (EC 6.3.2.6), encoded by 1154924.3.1591_10.peg.

Genes: SAG0333_RS114090, WP_000572887.1, 1154924.3.1585_12.peg, 1154924.3.1570_9.peg, 1154924.3.1571_22.peg, 1154924.3.1587_3.peg, 1154924.3.1589.peg, 1154924.3.1572.peg, 1154924.3.1588_8.peg, 1154924.3.1591_10.peg, 1154924.3.1590_5_6.peg